Fructose and mannose metabolism in Lactobacillus delbrueckii subsp. bulgaricus (strain ATCC BAA-365)
Subsystem of Path2Models BMID000000141606, a genome-scale metabolic model of Lactobacillus delbrueckii subsp. bulgaricus (strain ATCC BAA-365). It holds 16 reactions and 13 genes.
The model assigns no subsystems; reactions are grouped by the KEGG pathway of their KEGG reaction, so a group may be only a fragment of its pathway. Arrows are two-way because the pipeline did not curate directions.

- D-fructofuranose 1,6-bisphosphate(4-) <-> D-glyceraldehyde 3-phosphate + glycerone phosphate in the intracellular. D-fructose-1,6-bisphosphate D-glyceraldehyde-3-phosphate-lyase (glycerone-phosphate-forming) (EC 4.1.2.13), encoded by LBUL_1433.
- glycerone phosphate <-> D-glyceraldehyde 3-phosphate in the intracellular. D-glyceraldehyde-3-phosphate aldose-ketose-isomerase (EC 5.3.1.1), encoded by LBUL_0569.
- D-glyceraldehyde + glycerone phosphate <-> D-fructofuranose 1-phosphate(2-) in the intracellular. D-Fructose 1-phosphate D-glyceraldehyde-3-phosphate-lyase (EC 4.1.2.13), encoded by LBUL_1433.
- 2 H(+) + Protein histidine + D-fructofuranose 1-phosphate(2-) <-> beta-D-fructofuranose + Protein N(pi)-phospho-L-histidine in the intracellular. Protein-N(pai)-phosphohistidine:sugar N(pai)-phosphotransferase (EC 2.7.1.69), encoded by LBUL_1887.
- 2 H(+) + D-mannopyranose 6-phosphate(2-) + Protein histidine <-> D-mannopyranose + Protein N(pi)-phospho-L-histidine in the intracellular. Protein-N(pai)-phosphohistidine:sugar N(pai)-phosphotransferase (EC 2.7.1.69), encoded by LBUL_1671 or LBUL_1672 or LBUL_1673.
- 2 H(+) + D-glucitol 6-phosphate + Protein histidine <-> D-glucitol + Protein N(pi)-phospho-L-histidine in the intracellular. Protein-N(pai)-phosphohistidine:sugar N(pai)-phosphotransferase (EC 2.7.1.69), encoded by LBUL_0525.
- H(+) + D-mannopyranose 6-phosphate(2-) + ADP <-> D-mannopyranose + ATP in the intracellular. ATP:D-mannose 6-phosphotransferase (EC 2.7.1.1, 2.7.1.7), encoded by LBUL_1671 or LBUL_1672 or LBUL_1673.
- H(+) + ADP + D-fructofuranose 1-phosphate(2-) <-> beta-D-fructofuranose + ATP in the intracellular. ATP:D-fructose 1-phosphotransferase (EC 2.7.1.3), encoded by LBUL_1887.
- H(+) + D-fructofuranose 1,6-bisphosphate(4-) + ADP <-> ATP + D-fructofuranose 1-phosphate(2-) in the intracellular. ATP:D-fructose-1-phosphate 6-phosphotransferase (EC 2.7.1.56), encoded by LBUL_1888.
- H(+) + D-fructofuranose 1,6-bisphosphate(4-) + ADP <-> ATP + beta-D-fructofuranose 6-phosphate(2-) in the intracellular. ATP:D-fructose-6-phosphate 1-phosphotransferase (EC 2.7.1.11), encoded by LBUL_0761 or LBUL_1642.
- beta-D-fructofuranose 6-phosphate(2-) <-> D-mannopyranose 6-phosphate(2-) in the intracellular. D-mannose-6-phosphate aldose-ketose-isomerase (EC 5.3.1.8), encoded by LBUL_0050.
- H2O + D-fructofuranose 1,6-bisphosphate(4-) <-> beta-D-fructofuranose 6-phosphate(2-) + phosphate in the intracellular. D-Fructose-1,6-bisphosphate 1-phosphohydrolase (EC 3.1.3.11), encoded by LBUL_0761 or LBUL_1642.
- H(+) + D-fructofuranose 1,6-bisphosphate(4-) + phosphate <-> diphosphate(3-) + beta-D-fructofuranose 6-phosphate(2-) in the intracellular. diphosphate:D-fructose-6-phosphate 1-phosphotransferase (EC 2.7.1.90), encoded by LBUL_0761 or LBUL_1642.
- H(+) + NADPH + L-sorbose 1-phosphate <-> D-glucitol 6-phosphate + NADP(+) in the intracellular. R03234 (EC 1.1.1.-), encoded by LBUL_0077.
- GDP(2-) + 1,4-beta-D-Mannan <-> 1,4-beta-D-Mannan + GDP-alpha-D-mannose in the intracellular. GDPmannose:mannan 1,4-beta-D-mannosyltransferase (EC 2.4.1.-), encoded by LBUL_0403.
- mannan + GDP-alpha-D-mannose <-> mannan + GDP(2-) in the intracellular. R00887 (EC 2.4.1.-), encoded by LBUL_0403.